Polyketide sugar unit biosynthesis - Corynebacterium glutamicum ATCC 13032 (Kyowa Hakko)
KEGG pathway cgl00523
Organism: Corynebacterium glutamicum ATCC 13032 (Kyowa Hakko) (Prokaryotes > Bacteria > Actinomycetota > Corynebacterium)
The steps and any description are KEGG's general ones. This genome's genes are matched to them by orthology.
Class: Metabolism > Metabolism of terpenoids and polyketides

## dTDP-L-Rha biosynthesis, Glc-1P => dTDP-L-Rha (module M00793, complete in this genome)
1) D-Glucose 1-phosphate => dTDP-glucose. dTTP + D-Glucose 1-phosphate <=> Diphosphate + dTDP-glucose (R02328, EC 2.7.7.24). Catalysed by glucose-1-phosphate thymidylyltransferase: Cgl0332.
2) dTDP-glucose => dTDP-4-oxo-6-deoxy-D-glucose. dTDP-glucose <=> dTDP-4-oxo-6-deoxy-D-glucose + H2O (R06513, EC 4.2.1.46). Catalysed by dTDP-glucose 4,6-dehydratase: Cgl0334.
3) dTDP-4-oxo-6-deoxy-D-glucose <=> dTDP-4-dehydro-beta-L-rhamnose (R06514, EC 5.1.3.13). Catalysed by dTDP-4-dehydrorhamnose 3,5-epimerase: Cgl0333.
4) dTDP-4-dehydro-beta-L-rhamnose => dTDP-L-rhamnose. dTDP-L-rhamnose + NADP+ <=> dTDP-4-dehydro-beta-L-rhamnose + NADPH + H+ (R02777, EC 1.1.1.133). Catalysed by dTDP-4-dehydrorhamnose reductase: Cgl0333.

## Compounds on the reference map, across all species
D-Glucose 1-phosphate; dTDP-4-dehydro-beta-L-rhamnose; dTDP-glucose; dTDP-6-deoxy-beta-L-talose; dTDP-L-rhamnose; dTDP-4-amino-4,6-dideoxy-D-glucose; dTDP-D-glucuronate; dTDP-3,4-dioxo-2,6-dideoxy-D-glucose; dTDP-D-fucose; dTDP-4-dimethylamino-4,6-dideoxy-5-C-methyl-D-allose; dTDP-4-oxo-5-C-methyl-L-rhamnose; dTDP-4-amino-4,6-dideoxy-5-C-methyl-D-allose; dTDP-4-oxo-6-deoxy-D-glucose; dTDP-3-oxo-6-deoxy-D-glucose; dTDP-3-oxo-4,6-dideoxy-D-glucose; dTDP-3-amino-3,4,6-trideoxy-D-glucose; dTDP-D-desosamine; dTDP-6-deoxy-D-allose; dTDP-3-methyl-4-oxo-2,6-dideoxy-L-allose; dTDP-L-mycarose; Maltol; dTDP-L-megosamine; dTDP-L-olivose; dTDP-L-oleandrose; dTDP-4-oxo-2,6-dideoxy-D-glucose; dTDP-3-amino-3,6-dideoxy-D-glucose; dTDP-4-oxo-6-deoxy-D-allose; dTDP-4-oxo-2,6-dideoxy-L-mannose; dTDP-4-oxo-2,6-dideoxy-D-allose; dTDP-D-mycaminose; dTDP-3-amino-2,3,6-trideoxy-4-keto-D-glucose; dTDP-5-dimethyl-L-lyxose; dTDP-3-oxo-2,6-dideoxy-D-glucose; dTDP-2,6-dideoxy-D-kanosamine; dTDP-D-angolosamine; dTDP-4-oxo-2,3,6-trideoxy-D-glucose; dTDP-4-amino-2,3,4,6-tetradeoxy-D-glucose; dTDP-D-forosamine; dTDP-3-methyl-4-oxo-2,6-dideoxy-D-glucose; dTDP-3-amino-3,6-dideoxy-alpha-D-galactopyranose; dTDP-3-dimethylamino-3,6-dideoxy-alpha-D-galactopyranose; dTDP-3-dehydro-6-deoxy-alpha-D-galactopyranose; dTDP-3-acetamido-3,6-dideoxy-alpha-D-galactopyranose; dTDP-alpha-D-fucofuranose; dTDP-3-O-methyl-4-oxo-2,6-dideoxy-L-mannose; dTDP-3-N,N-dimethylamino-2,3,6-trideoxy-4-keto-D-glucose; dTDP-3-N,N-dimethylamino-4-oxo-2,3,6-trideoxy-L-allose; dTDP-4-hydroxyamino-4,6-dideoxy-alpha-D-glucose; dTDP-4-deoxy-4-thio-alpha-D-digitoxose; dTDP-3-O-methyl-beta-L-rhamnose; dTDP-4-oxo-alpha-D-xylose; dTDP-4-oxo-2-deoxy-alpha-D-pentos-2-ene; dTDP-4-oxo-2-deoxy-beta-L-xylose; dTDP-4-amino-2,4-dideoxy-beta-L-xylose; dTDP-4-methylamino-2,4-dideoxy-beta-L-xylose; dTDP-4-ethylamino-3-O-methyl-2,4-dideoxy-L-threo-pentopyranose; dTDP-3-methyl-4-oxo-alpha-D-ribopyranose; dTDP-madurosamine

## Modules complete in this genome
dTDP-L-Rha biosynthesis, Glc-1P => dTDP-L-Rha (M00793)
